bin4.mdl (vicru93/Community-scale-metabolic-modelling-in-AD): Pentose and glucuronate interconversions
Organism: an organism or community that the file does not name
9 reactions and 14 genes.
The model file names no subsystems; reactions are grouped by the subsystem or pathway that their identifiers have in BiGG, VMH, KEGG or MetaCyc, so a group may be only a fragment of its pathway.

1. ATP:D-xylulose 5-phosphotransferase, EC 2.7.1.17
   ATP + D-Lyxulose => ADP + H+ + D-Xylulose5-phosphate  (cytosol)
   Genes: bin4_IDBA_re-assembly_contigs.fa_assembly.RAST.CDS.85 and bin4_IDBA_re-assembly_contigs.fa_assembly.RAST.CDS.85_mRNA
   Rhea 10965, 10967; KEGG R01639; MetaNetX MNXR105255

2. 5-Dehydro-4-deoxy-D-glucuronate ketol-isomerase, EC 5.3.1.17
   5-Dehydro-4-deoxy-D-glucuronate <=> 2,5-Diketo-3-deoxy-D-gluconate  (cytosol)
   Genes: bin4_IDBA_re-assembly_contigs.fa_assembly.RAST.CDS.1019_mRNA and bin4_IDBA_re-assembly_contigs.fa_assembly.RAST.CDS.1019
   KEGG R04383; MetaNetX MNXR108856

3. 2-Dehydro-3-deoxy-D-gluconate:NAD+ 5-oxidoreductase, EC 1.1.1.125, 1.1.1.127
   NAD + 2-keto-3-deoxygluconate <=> NADH + H+ + 2,5-Diketo-3-deoxy-D-gluconate  (cytosol)
   Genes: bin4_IDBA_re-assembly_contigs.fa_assembly.RAST.CDS.2017 and bin4_IDBA_re-assembly_contigs.fa_assembly.RAST.CDS.1020
   Rhea 24235; KEGG R01542; MetaNetX MNXR139051

4. D-Galacturonate aldose-ketose-isomerase, EC 5.3.1.12
   D-Galacturonate <=> D-Tagaturonate  (cytosol)
   Genes: bin4_IDBA_re-assembly_contigs.fa_assembly.RAST.CDS.1739_mRNA and bin4_IDBA_re-assembly_contigs.fa_assembly.RAST.CDS.1739
   Rhea 27705; KEGG R01983; MetaNetX MNXR115902, MNXR100469

5. D-Galacturonate aldose-ketose-isomerase, EC 5.3.1.12
   galacturonate <=> D-Tagaturonate  (cytosol)
   Genes: bin4_IDBA_re-assembly_contigs.fa_assembly.RAST.CDS.1739_mRNA and bin4_IDBA_re-assembly_contigs.fa_assembly.RAST.CDS.1739
   KEGG R01983

6. ATP:L-xylulose 1-phosphotransferase, EC 2.7.1.5
   ATP + L-Lyxulose => ADP + H+ + L-Xylulose 1-phosphate  (cytosol)
   Genes: bin4_IDBA_re-assembly_contigs.fa_assembly.RAST.CDS.309 and bin4_IDBA_re-assembly_contigs.fa_assembly.RAST.CDS.309_mRNA
   KEGG R01902; MetaNetX MNXR139076

7. D-Mannonate:NAD+ 5-oxidoreductase, EC 1.1.1.57
   NAD + D-Mannonate <=> NADH + H+ + D-Fructuronate  (cytosol)
   Genes: bin4_IDBA_re-assembly_contigs.fa_assembly.RAST.CDS.699 and bin4_IDBA_re-assembly_contigs.fa_assembly.RAST.CDS.699_mRNA
   KEGG R02454; MetaNetX MNXR101389

8. D-glucuronate aldose-ketose-isomerase, EC 5.3.1.12
   Glucuronate <=> D-Fructuronate  (cytosol)
   Genes: bin4_IDBA_re-assembly_contigs.fa_assembly.RAST.CDS.1739_mRNA and bin4_IDBA_re-assembly_contigs.fa_assembly.RAST.CDS.1739
   KEGG R01482; MetaNetX MNXR100468, MNXR115923

9. L-lyxose aldose-ketose-isomerase, EC 5.3.1.-
   L-Lyxulose <=> L-Lyxose  (cytosol)
   Genes: bin4_IDBA_re-assembly_contigs.fa_assembly.RAST.CDS.404 and bin4_IDBA_re-assembly_contigs.fa_assembly.RAST.CDS.311
   KEGG R01906; MetaNetX MNXR138561